Cardiolipin Biosynthesis CL(8:0/15:0/17:0/i-21:0) (SMP0231710, PW233453)

Organism: Homo sapiens
Category: Metabolite Pathway / Metabolic

Summary:
Cardiolipin (CL) is an important component of the inner mitochondrial membrane where it constitutes about 20% of the total lipid composition. It is essential for the optimal function of numerous enzymes that are involved in mitochondrial energy metabolism (Wikipedia). Cardiolipin biosynthesis occurs mainly in the mitochondria, but there also exists an alternative synthesis route for CDP-diacylglycerol that takes place in the endoplasmic reticulum. This second route may supplement this pathway. All membrane-localized enzymes are coloured dark green in the image. First, dihydroxyacetone phosphate (or glycerone phosphate) from glycolysis is used by the cytosolic enzyme glycerol-3-phosphate dehydrogenase [NAD(+)] to synthesize sn-glycerol 3-phosphate. Second, the mitochondrial outer membrane enzyme glycerol-3-phosphate acyltransferase esterifies an acyl-group to the sn-1 position of sn-glycerol 3-phosphate to form 1-acyl-sn-glycerol 3-phosphate (lysophosphatidic acid or LPA). Third, the enzyme 1-acyl-sn-glycerol-3-phosphate acyltransferase converts LPA into phosphatidic acid (PA or 1,2-diacyl-sn-glycerol 3-phosphate) by esterifying an acyl-group to the sn-2 position of the glycerol backbone. PA is then transferred to the inner mitochondrial membrane to continue cardiolipin synthesis. Fourth, magnesium-dependent phosphatidate cytidylyltransferase catalyzes the conversion of PA into CDP-diacylglycerol. Fifth, CDP-diacylglycerol--glycerol-3-phosphate 3-phosphatidyltransferase synthesizes phosphatidylglycerophosphate (PGP). Sixth, phosphatidylglycerophosphatase and protein-tyrosine phosphatase dephosphorylates PGP to form phosphatidylglycerol (PG). Last, cardiolipin synthase catalyzes the synthesis of cardiolipin by transferring a phosphatidyl group from a second CDP-diacylglycerol to PG. It requires a divalent metal cation cofactor.

Proteins:
Glycerol-3-phosphate dehydrogenase [NAD(+)], cytoplasmic (GPD1, P21695); 1-Acyl-sn-glycerol-3-phosphate acyltransferase epsilon (AGPAT5, Q9NUQ2); Phosphatidate cytidylyltransferase 2 (CDS2, O95674); CDP-diacylglycerol--glycerol-3-phosphate 3-phosphatidyltransferase, mitochondrial (PGS1, Q32NB8); Phosphatidylglycerophosphatase and protein-tyrosine phosphatase 1 (PTPMT1, Q8WUK0); Cardiolipin synthase (CRLS1, Q9UJA2); Glycerol-3-phosphate acyltransferase

Genes in the diagram:
GPAM

Metabolites:
Coenzyme A; Cytidine monophosphate; Cytidine triphosphate; Dihydroxyacetone phosphate; Glycerol 3-phosphate; Hydrogen Ion; LysoPA(8:0/0:0); NAD; NADH; Octanoyl-CoA; PA(8:0/15:0); Pentadecanoyl-CoA; PG(16:0/16:0); Phosphate; Pyrophosphate; Water

Reactions among these elements:
1. Dihydroxyacetone phosphate + NADH => Glycerol 3-phosphate + NAD; catalyst: Glycerol-3-phosphate dehydrogenase [NAD(+)], cytoplasmic (GPD1)
2. Octanoyl-CoA + Glycerol 3-phosphate => Coenzyme A + LysoPA(8:0/0:0); catalyst: Glycerol-3-phosphate acyltransferase (GPAM)
3. LysoPA(8:0/0:0) + Pentadecanoyl-CoA => Coenzyme A + PA(8:0/15:0); catalyst: 1-Acyl-sn-glycerol-3-phosphate acyltransferase epsilon

References:
PMID 16678169, PMID 21173190, PMID 22409430, PMID 18238778, PMID 16460752, PMID 24549054, PMID 7772607, PMID 14702039, PMID 17974005